One subsystem of S61_minglc_871_04-11-2021 (andreas-wagner-uzh/community-assembly-2022), a genome-scale metabolic model of an organism or community that the file does not name: 4 reactions.
The model file names no subsystems; reactions are grouped by the subsystem or pathway that their identifiers have in BiGG, VMH, KEGG or MetaCyc, so a group may be only a fragment of its pathway.

1. 2-Acetolactate pyruvate-lyase (carboxylating)
   2 Pyruvate → CO2 + ALCTT  (cytosol)

2. 2,3-Dihydroxy-3-methylbutanoate:NADP+ oxidoreductase (isomerizing)
   NADPH + H+ + ALCTT → NADP + 2,3-Dihydroxy-isovalerate  (cytosol)

3. 2,3-Dihydroxy-3-methylbutanoate hydro-lyase
   2,3-Dihydroxy-isovalerate → H2O + 3mob  (cytosol)

4. Dephospho-CoA nucleotidohydrolase
   H2O + dpcoa ⇌ AMP + pan4p  (cytosol)

Subsystem: Pantothenate and CoA biosynthesis